GintestinalisAssemblageBGS_B (maureencarey/paradigm): Methylglyoxal Metabolism
Organism: an organism or community that the file does not name
3 reactions and 6 genes.
The model file names no subsystems; reactions are grouped by the subsystem or pathway that their identifiers have in BiGG, VMH, KEGG or MetaCyc, so a group may be only a fragment of its pathway.

1. L-Lactaldehyde:NADP+ 1-oxidoreductase (LALDO3), EC 1.2.1.49, 1.1.1.283
   H+ + Methylglyoxal + NADPH → L-Lactaldehyde + NADP+  (cytosol)
   Genes: GSB_9008-t26_1-p1

2. Hydroxyacylglutathione hydrolase (GLYOX), EC 3.1.2.6
   H2O + (R)-S-Lactoylglutathione → Reduced glutathione + H+ + D-Lactate  (cytosol)
   Genes: GSB_8913-t26_1-p1

3. Aldose reductase (methylglyoxal) (ALR2), EC 1.1.1.-
   H+ + Methylglyoxal + NADPH → Acetol cytosol + NADP+  (cytosol)
   Genes: GSB_151884-t26_1-p1 or GSB_153001-t26_1-p1 or GSB_155545-t26_1-p1 or GSB_7260-t26_1-p1 or GSB_9008-t26_1-p1

Genes: GSB_9008-t26_1-p1, GSB_8913-t26_1-p1, GSB_151884-t26_1-p1, GSB_153001-t26_1-p1, GSB_155545-t26_1-p1, GSB_7260-t26_1-p1